One subsystem of output_pathwaytools_ec042 (PaulineGHG/aucomana), a genome-scale metabolic model of an organism or community that the file does not name: 4 reactions and 3 genes.

1. coenzyme A biosynthesis bifunctional protein [includes: phosphopantothenoylcysteine decarboxylase; phosphopantothenate-cysteine ligase]
   (R)-4'-phosphopantothenate + L-cysteine + CTP => H+ + (R)-4'-phosphopantothenoyl-L-cysteine + diphosphate + CMP  (cytosol)
   Genes: EC042_3945

2. coenzyme A biosynthesis bifunctional protein [includes: phosphopantothenoylcysteine decarboxylase; phosphopantothenate-cysteine ligase]
   H+ + (R)-4'-phosphopantothenoyl-L-cysteine => 4'-phosphopantetheine + CO2  (cytosol)
   Genes: EC042_3945

3. phosphopantetheine adenylyltransferase
   H+ + 4'-phosphopantetheine + ATP => 3'-dephospho-CoA + diphosphate  (cytosol)
   Genes: EC042_3941

4. dephospho-CoA kinase
   3'-dephospho-CoA + ATP => H+ + CoA + ADP  (cytosol)
   Genes: EC042_0102

Subsystem: coenzyme A biosynthesis I (prokaryotic)